Terpenoid backbone biosynthesis - Bacillus sp. ABP14
KEGG pathway baap00900
Organism: Bacillus sp. ABP14 (Prokaryotes > Bacteria > Bacilli > Bacillus)
Derived from the reference map by orthology, which does not show that the pathway is active here.
Only part of this genome's gene assignments is listed here.
Class: Metabolism > Metabolism of terpenoids and polyketides

C10-C20 isoprenoid biosynthesis, bacteria (module M00364, partly present):
Step 1: Dimethylallyl diphosphate + Isopentenyl diphosphate => Geranyl diphosphate. Dimethylallyl diphosphate + Isopentenyl diphosphate <=> Diphosphate + Geranyl diphosphate (R01658, EC 2.5.1.1). Catalysed by geranylgeranyl diphosphate synthase, type II: BGI23_20155.
Step 2: Geranyl diphosphate + Isopentenyl diphosphate => trans,trans-Farnesyl diphosphate. Geranyl diphosphate + Isopentenyl diphosphate <=> Diphosphate + trans,trans-Farnesyl diphosphate (R02003, EC 2.5.1.10). Catalysed by geranylgeranyl diphosphate synthase, type II: BGI23_20155.
Step 3: trans,trans-Farnesyl diphosphate + Isopentenyl diphosphate => Geranylgeranyl diphosphate. trans,trans-Farnesyl diphosphate + Isopentenyl diphosphate <=> Diphosphate + Geranylgeranyl diphosphate (R02061, EC 2.5.1.29). Catalysed by geranylgeranyl diphosphate synthase, type II: BGI23_20155.

Further reactions:
Acetyl-CoA <=> Acetoacetyl-CoA. 2 Acetyl-CoA <=> CoA + Acetoacetyl-CoA (R00238, EC 2.3.1.9). Catalysed by acetyl-CoA C-acetyltransferase: BGI23_19320.
